Streptomycin biosynthesis in Dechloromonas aromatica (strain RCB)
Subsystem of Path2Models BMID000000141399, a genome-scale metabolic model of Dechloromonas aromatica (strain RCB). It holds 8 reactions and 15 genes.
The model assigns no subsystems; reactions are grouped by the KEGG pathway of their KEGG reaction, so a group may be only a fragment of its pathway. Arrows are two-way because the pipeline did not curate directions.

1. ATP:D-glucose 6-phosphotransferase (MNXR2720_i), EC 2.7.1.1, 2.7.1.2
   H(+) + beta-D-glucose 6-phosphate(2-) + ADP <-> ATP + D-glucopyranose  (intracellular)
   Genes: Daro_0592
   KEGG R00299

2. dTDP-6-deoxy-L-talose:NADP+ 4-oxidoreductase (MNXR19172_i), EC 1.1.1.133, 1.1.1.134
   H(+) + dTDP-4-dehydro-6-deoxy-L-mannose(2-) + NADPH <-> NADP(+) + dTDP-6-deoxy-beta-L-mannose  (intracellular)
   Genes: Daro_1263 or Daro_1741 or MetaCyc_GI5B_1795_MONOMER
   KEGG R02776, R02777

3. dTDP-4-dehydro-6-deoxy-D-glucose 3,5-epimerase (MNXR20325_i), EC 5.1.3.13
   dTDP-4-dehydro-6-deoxy-L-mannose(2-) <-> dTDP-4-dehydro-6-deoxy-alpha-D-glucose  (intracellular)
   Genes: Daro_1239 or Daro_1258 or MetaCyc_GI5B_1282_MONOMER
   KEGG R06514

4. dTDPglucose 4,6-hydro-lyase (MNXR5009_i), EC 4.2.1.46
   H2O + dTDP-4-dehydro-6-deoxy-alpha-D-glucose <-> dTDP-alpha-D-glucose  (intracellular)
   Genes: Daro_1237 or MetaCyc_GI5B_1280_MONOMER
   KEGG R06513

5. dTTP:alpha-D-glucose-1-phosphate thymidylyltransferase (MNXR31449_i), EC 2.7.7.24, 2.7.7.33
   H(+) + diphosphate(3-) + dTDP-alpha-D-glucose <-> H(+) + dTTP(3-) + alpha-D-glucose 1-phosphate(2-)  (intracellular)
   Genes: Daro_1238 or MetaCyc_GI5B_1281_MONOMER
   KEGG R02328

6. alpha-D-Glucose 1-phosphate 1,6-phosphomutase (MNXR53829_i), EC 5.4.2.2, 5.4.2.5
   beta-D-glucose 6-phosphate(2-) <-> alpha-D-glucose 1-phosphate(2-)  (intracellular)
   Genes: Daro_1444 or Daro_3299
   KEGG R08639

7. 1D-myo-inositol-3-phosphate lyase (isomerizing) (MNXR60386_i), EC 5.5.1.4
   beta-D-glucose 6-phosphate(2-) <-> 1D-myo-inositol 3-phosphate(2-)  (intracellular)
   KEGG R07324

8. 1D-myo-Inositol 3-phosphate phosphohydrolase (MNXR3546_i), EC 3.1.3.25
   H2O + 1D-myo-inositol 3-phosphate(2-) <-> myo-inositol + phosphate  (intracellular)
   Genes: Daro_1681 or MetaCyc_GI5B_1733_MONOMER
   KEGG R01187